Arginine and proline metabolism in Arabidopsis thaliana
Subsystem of Model Exported from COBRA Toolbox (emilpaulitz/PCM), a genome-scale metabolic model of Arabidopsis thaliana. It holds 21 reactions and 42 genes.

reaction | equation | compartment | EC | gene rule | PMID
R01251: L-proline:NADP+ 5-oxidoreductase | NADP+ + L-Proline <-> NADPH + 2 H+, proton + (S)-1-pyrroline-5-carboxylate | chloroplast | 1.5.1.2 | - | -
R01086: 2-(Nomega-L-arginino)succinate arginine-lyase (fumarate-forming) | N-(L-Arginino)succinate <-> L-Arginine + 2 H+, proton + Fumarate | chloroplast | 4.3.2.1 | LOC125190267 | -
R00551: L-arginine amidinohydrolase | H2O, water + L-Arginine <-> L-Ornithine + Urea | chloroplast | 3.5.3.1 | ARGAH2 [At4g08870] | -
R01398: Carbamoyl-phosphate:L-ornithine carbamoyltransferase | L-Ornithine + Carbamoyl phosphate <-> Orthophosphate + L-Citrulline | chloroplast | 2.1.3.3 | LOC125186235 or LOC125195687 or lcl_NC_062969.1_prot_XP_047941002.1_646 | -
R01954: L-Citrulline:L-aspartate ligase (AMP-forming) | Adenosine 5-triphosphate + Aspartate + L-Citrulline -> Diphosphate, Pyrophosphate + Adenosine 5-monophosphate + N-(L-Arginino)succinate | chloroplast | 6.3.4.5 | LOC125215002 or lcl_NC_062966.1_prot_XP_047958265.1_1880 | -
R00667: L-ornithine:2-oxo-acid aminotransferase | alpha-Ketoglutarate, 2-Oxoglutarate + L-Ornithine + H+, proton <-> Glutamate + L-glutamic | chloroplast | 2.6.1.13 | GRMZM2G119583_T02.CDS or GRMZM2G119583_T01.CDS or GRMZM2G005973_T01.CDS | -
R00258: L-alanine:2-oxoglutarate aminotransferase | alpha-Ketoglutarate, 2-Oxoglutarate + L-Alanine <-> Pyruvate + Glutamate | chloroplast | 2.6.1.2 | lcl_NC_062966.1_prot_XP_047957601.1_4508 or lcl_NC_062966.1_prot_XP_047957602.1_4509 or lcl_NC_062966.1_prot_XP_047957603.1_4510 or lcl_NC_062966.1_prot_XP_047957604.1_4511 or lcl_NC_062966.1_prot_XP_047960064.1_128 or lcl_NC_062966.1_prot_XP_047962943.1_6090 or lcl_NC_062969.1_prot_XP_047938256.1_4573 | -
R00355: L-Aspartate:2-oxoglutarate aminotransferase | alpha-Ketoglutarate, 2-Oxoglutarate + Aspartate <-> Glutamate + Oxaloacetate | chloroplast | 2.6.1.1 | LOC125213417 or LOC125215801 or lcl_NC_062967.1_prot_XP_047973310.1_284 | -
R02283: N2-Acetyl-L-ornithine:2-oxoglutarate aminotransferase | alpha-Ketoglutarate, 2-Oxoglutarate + H+, proton + N-Acetylornithine <-> Glutamate + N-Acetyl-L-glutamate 5-semialdehyde | chloroplast | 2.6.1.11 | - | -
R00248: L-glutamate:NADP+ oxidoreductase (deaminating) | H2O, water + NADP+ + Glutamate <-> NADPH + Ammonia + alpha-Ketoglutarate, 2-Oxoglutarate + H+, proton | chloroplast | 1.4.1.13, 1.4.1.3, 1.4.1.4 | P28998 | -
R00243: L-glutamate:NAD+ oxidoreductase (deaminating) | H2O, water + NAD+ + Glutamate <-> NADH + Ammonia + alpha-Ketoglutarate, 2-Oxoglutarate + H+, proton | chloroplast | 1.4.1.14, 1.4.1.2, 1.4.1.3 | GLT1 [At5g53460] | -
R02649: ATP:N-acetyl-L-glutamate 5-phosphotransferase | Adenosine 5-triphosphate + H+, proton + N-Acetyl-L-glutamate <-> Adenosine 5-diphosphate + N-Acetyl-L-glutamate 5-phosphate | chloroplast | 2.7.2.8 | LOC125203945 or LOC125208138 | -
R03443: N-acetyl-L-glutamate-5-semialdehyde:NADP+ 5-oxidoreductase (phosphrylating) | NADP+ + Orthophosphate + H+, proton + N-Acetyl-L-glutamate 5-semialdehyde <-> NADPH + N-Acetyl-L-glutamate 5-phosphate | chloroplast | 1.2.1.38 | LOC125211721 | -
R03314: (spontaneous) | L-glutamic <-> H2O, water + H+, proton + (S)-1-pyrroline-5-carboxylate | chloroplast | - | - | -
R00256: L-glutamine amidohydrolase | H2O, water + Glutamine -> Ammonia + Glutamate | chloroplast | 1.4.7.1, 2.6.1.85, 6.3.4.2, 6.3.5.5 | lcl_NC_062967.1_prot_XP_047969628.1_6877 or lcl_NC_062967.1_prot_XP_047969897.1_1258 or lcl_NC_062967.1_prot_XP_047969898.1_1259 or lcl_NC_062967.1_prot_XP_047969899.1_1260 or lcl_NC_062967.1_prot_XP_047969900.1_1261 or lcl_NC_062970.1_prot_XP_047951227.1_1432 | -
R00259: acetyl-CoA:L-glutamate N-acetyltransferase | [FA0705] CoA 2:0 [Acetyl coenzyme A] + Glutamate + H+, proton <-> CoA + N-Acetyl-L-glutamate | chloroplast | 2.3.1.1 | AT2G37500 [At2g37500] or NAGS2 [At4g37670] or NAGS1 [At2g22910] | -
CBPS_h: CBP synthase | H2O, water + 2 Adenosine 5-triphosphate + Glutamine + Bicarbonate -> 2 Adenosine 5-diphosphate + Orthophosphate + Glutamate + 2 H+, proton + Carbamoyl phosphate | chloroplast | 6.3.5.5 | (lcl_NC_062968.1_prot_XP_047975028.1_3039 or lcl_NC_062968.1_prot_XP_047979189.1_1509) and CARA [At3g27740] | -
R00149: carbon-dioxide:ammonia ligase (ADP-forming,carbamate-phosphorylating) | H2O, water + 2 Adenosine 5-triphosphate + CO2, carbon dioxide + Ammonia -> 2 Adenosine 5-diphosphate + Orthophosphate + 3 H+, proton + Carbamoyl phosphate | chloroplast | 6.3.4.16 | CARB [At1g29900] | -
R01157: agmatine amidinohydrolase | H2O, water + Agmatine -> Urea + Putrescine | chloroplast | 3.5.3.11 | ARGAH2 [At4g08870] | -
R00669: N2-acetyl-L-ornithine amidohydrolase | H2O, water + N-Acetylornithine -> Acetate + L-Ornithine + H+, proton | chloroplast | 3.5.1.14, 3.5.1.16 | Potri.001G143200 or Potri.003G091100 | -
R00566: L-arginine carboxy-lyase (agmatine-forming) | L-Arginine -> CO2, carbon dioxide + Agmatine | chloroplast | 4.1.1.19 | ADC2 [At4g34710] or ADC1 [At2g16500] | -